Sulfur metabolism - Brucella sp. JSBI001
KEGG pathway bruc00920
Organism: Brucella sp. JSBI001 (Prokaryotes > Bacteria > Alphaproteobacteria > Brucella)
Projected from a reference pathway through KEGG orthologs, so not all of it need apply to this organism.
Only part of this genome's gene assignments is listed here.
Class: Metabolism > Energy metabolism

Cysteine biosynthesis, serine => cysteine (module M00021, complete in this genome)
1. L-Serine => O-Acetyl-L-serine. L-Serine + Acetyl-CoA <=> O-Acetyl-L-serine + CoA (R00586, EC 2.3.1.30). Catalysed by serine O-acetyltransferase: cysE (LJ361_16765).
2. O-Acetyl-L-serine + Hydrogen sulfide => L-Cysteine. O-Acetyl-L-serine + Hydrogen sulfide <=> L-Cysteine + Acetate (R00897, EC 2.5.1.47). Catalysed by cysteine synthase: cysK (LJ361_21570).

Assimilatory sulfate reduction, sulfate => H2S (module M00176, complete in this genome)
1. Sulfate <=> Adenylyl sulfate. ATP + Sulfate <=> Diphosphate + Adenylyl sulfate (R00529, EC 2.7.7.4). Catalysed by bifunctional enzyme CysN/CysC: cysN (LJ361_01030); sulfate adenylyltransferase subunit 2: cysD (LJ361_01025).
2. Adenylyl sulfate => 3'-Phosphoadenylyl sulfate. ATP + Adenylyl sulfate <=> ADP + 3'-Phosphoadenylyl sulfate (R00509, EC 2.7.1.25). Catalysed by bifunctional enzyme CysN/CysC: cysN.
3. 3'-Phosphoadenylyl sulfate => Sulfite. Reaction R02021.
4. Sulfite <=> Hydrogen sulfide. Reaction R00858 or R00859.

Further reactions
  3-(Methylthio)propanoyl-CoA => 3-(Methylthio)acryloyl-CoA. 3-(Methylthio)propanoyl-CoA + Acceptor <=> 3-(Methylthio)acryloyl-CoA + Reduced acceptor (R11130, EC 1.3.99.41). Catalysed by 3-(methylsulfanyl)propanoyl-CoA dehydrogenase: LJ361_13335.
  3'-Phosphoadenylyl sulfate => Adenylyl sulfate. 3'-Phosphoadenylyl sulfate + H2O <=> Adenylyl sulfate + Orthophosphate (R00508, EC 3.1.3.7). Catalysed by 3'(2'), 5'-bisphosphate nucleotidase: cysQ (LJ361_01035).
  O-Succinyl-L-homoserine + Hydrogen sulfide => Succinate + L-Homocysteine. O-Succinyl-L-homoserine + Hydrogen sulfide <=> L-Homocysteine + Succinate (R01288, EC 2.5.1.-). Catalysed by O-succinylhomoserine sulfhydrylase: LJ361_01760.
  Thiosulfate => Sulfite. Thiosulfate + Cyanide ion <=> Sulfite + Thiocyanate (R01931, EC 2.8.1.1). Catalysed by thiosulfate/3-mercaptopyruvate sulfurtransferase: sseA (LJ361_15675).
  L-Homoserine => O-Succinyl-L-homoserine. Succinyl-CoA + L-Homoserine <=> CoA + O-Succinyl-L-homoserine (R01777, EC 2.3.1.46). Catalysed by homoserine O-succinyltransferase/O-acetyltransferase: metA (LJ361_06750).

Other genes on the map
  cysT (LJ361_00630): sulfate/thiosulfate transport system permease protein [K02046]
  cysT (LJ361_17135): sulfate/thiosulfate transport system permease protein [K02046]
  tauA (LJ361_06665): taurine transport system substrate-binding protein [K15551]

Modules complete in this genome
  Cysteine biosynthesis, serine => cysteine (M00021)
  Assimilatory sulfate reduction, sulfate => H2S (M00176)
